One subsystem of GCA_029023865.1 (dienerlab/2026_strain_course), a genome-scale metabolic model of an organism or community that the file does not name: 21 reactions and 3 genes.

reaction | equation | compartment | EC | gene rule | PMID
ATP:2'-deoxy-5-hydroxymethylcytidine-5'-diphosphate phosphotransferase | ATP + 2'-Deoxy-5-hydroxymethylcytidine-5'-diphosphate <=> ADP + 2'-Deoxy-5-hydroxymethylcytidine-5'-triphosphate | cytosol | 2.7.4.6 | - | -
ATP:UDP phosphotransferase | ATP + UDP <=> ADP + UTP | cytosol | 2.7.4.6 | - | -
Anaerobic Uridine desoxribonucleotide-triphosphate reductase | H+ + UTP + Formate => H2O + CO2 + dUTP | cytosol | 1.1.98.6 | CP118969_1_273 | -
ATP:dUDP phosphotransferase | ATP + dUDP <=> ADP + dUTP | cytosol | 2.7.4.6 | - | -
ATP:GDP phosphotransferase | ATP + GDP <=> ADP + GTP | cytosol | 2.7.4.6 | - | -
ATP:nucleoside-diphosphate phosphotransferase | ATP + NDP <=> ADP + NTP | cytosol | 2.7.4.6 | - | -
ATP:CDP phosphotransferase | ATP + CDP <=> ADP + CTP | cytosol | 2.7.4.6 | - | -
Anaerobic Cytosine desoxribonucleotide-triphosphate reductase | H+ + Formate + CTP => H2O + CO2 + dCTP | cytosol | 1.1.98.6 | CP118969_1_273 | -
ATP:dCDP phosphotransferase | ATP + dCDP <=> ADP + dCTP | cytosol | 2.7.4.6 | - | -
ATP:IDP phosphotransferase | ATP + IDP <=> ADP + ITP | cytosol | 2.7.4.6 | - | -
ATP:dTDP phosphotransferase | ATP + dTDP <=> ADP + TTP | cytosol | 2.7.4.6 | - | -
ATP:dIDP phosphotransferase | ATP + dIDP <=> ADP + dITP | cytosol | 2.7.4.6 | - | -
Anaerobic Adenosine desoxribonucleotide-triphosphate reductase | H+ + ATP + Formate => H2O + CO2 + dATP | cytosol | 1.1.98.6 | CP118969_1_273 | -
ATP:dADP phosphotransferase | ATP + dADP <=> ADP + dATP | cytosol | 2.7.4.6 | - | -
Anaerobic Guanine desoxribonucleotide-triphosphate reductase | H+ + Formate + GTP => H2O + CO2 + dGTP | cytosol | 1.1.98.6 | CP118969_1_273 | -
ATP:dGDP phosphotransferase | ATP + dGDP <=> ADP + dGTP | cytosol | 2.7.4.6 | - | -
2'-Deoxyadenosine 5'-diphosphate:oxidized-thioredoxin 2'-oxidoreductase | ADP + trdrd => H2O + dADP + trdox | cytosol | 1.17.4.1 | CP118969_1_1546 and CP118969_1_1547 | -
2'-Deoxyribonucleoside diphosphate:oxidized-thioredoxin 2'-oxidoreductase | H2O + trdox + 2'-Deoxyribonucleoside diphosphate <=> trdrd + Ribonucleoside diphosphate | cytosol | 1.17.4.1 | CP118969_1_1546 and CP118969_1_1547 | -
2'-Deoxyguanosine 5'-diphosphate:oxidized-thioredoxin 2'-oxidoreductase | GDP + trdrd => H2O + dGDP + trdox | cytosol | 1.17.4.1 | CP118969_1_1546 and CP118969_1_1547 | -
2'-Deoxyuridine 5'-diphosphate:oxidized-thioredoxin 2'-oxidoreductase | UDP + trdrd => H2O + dUDP + trdox | cytosol | 1.17.4.1 | CP118969_1_1546 and CP118969_1_1547 | -
2'-Deoxycytidine diphosphate:oxidized-thioredoxin 2'-oxidoreductase | CDP + trdrd => H2O + dCDP + trdox | cytosol | 1.17.4.1 | CP118969_1_1546 and CP118969_1_1547 | -

Genes: CP118969_1_1546, CP118969_1_1547, CP118969_1_273

Subsystem: adenosine deoxyribonucleotides de novo biosynthesis II